One subsystem of model_saz_final (SophiaSantos/DesignOptimizationMicrobialCommunities), a genome-scale metabolic model of an organism or community that the file does not name: 13 reactions and 23 genes.

1. ATP + L-Glutamate + Ammonia => ADP + Orthophosphate + L-Glutamine, EC 6.3.1.2
   Ammonia + ATP + L-Glutamate => L-Glutamine + ADP + Orthophosphate  (cytoplasmic)
   Genes: glnA [SULAZ_0031]

2. L-Glutamine + H2O => L-Glutamate + Ammonia, EC 4.3.3.6, 3.5.1.2, 6.3.4.2, 4.3.2.10, 1.4.7.1, 3.5.1.38, 6.3.5.13, 6.3.5.2, 6.3.5.5, 6.3.5.4, 1.4.1.13, 1.4.1.14
   L-Glutamine + H2O => Ammonia + L-Glutamate  (cytoplasmic)
   Genes: gltB [SULAZ_0226] or guaA [SULAZ_1085] or carA [SULAZ_0156] or SULAZ_0028 or SULAZ_1708 or purQ [SULAZ_0514] or hisF [SULAZ_1487] or asnB [SULAZ_0349] or hisH [SULAZ_0383] or SULAZ_0648 or hisH [SULAZ_0383] or SULAZ_0138 or pyrG [SULAZ_1535]

3. N-Acetyl-L-glutamate 5-semialdehyde + L-Glutamate <=> N-Acetylornithine + 2-Oxoglutarate, EC 2.6.1.11
   N-Acetyl-L-glutamate 5-semialdehyde + L-Glutamate <=> N-Acetylornithine + 2-Oxoglutarate  (cytoplasmic)
   Genes: argD [SULAZ_0682]

4. 2-Oxoglutarate + Ammonia + NADPH + H+ => L-Glutamate + NADP+ + H2O, EC 1.4.1.3, 1.4.1.13
   NADPH + Ammonia + 2-Oxoglutarate + H+ => NADP+ + H2O + L-Glutamate  (cytoplasmic)
   Genes: SULAZ_1457

5. L-Aspartate + 2-Oxoglutarate <=> Oxaloacetate + L-Glutamate, EC 2.6.1.1
   L-Aspartate + 2-Oxoglutarate <=> Oxaloacetate + L-Glutamate  (cytoplasmic)
   Genes: SULAZ_0302

6. N-Acetylornithine + L-Glutamate <=> L-Ornithine + N-Acetyl-L-glutamate, EC 2.3.1.35
   N-Acetylornithine + L-Glutamate <=> N-Acetyl-L-glutamate + L-Ornithine  (cytoplasmic)
   Genes: argJ [SULAZ_0452]

7. Carbamoyl phosphate + L-Ornithine <=> Orthophosphate + L-Citrulline, EC 2.1.3.3
   L-Ornithine + Carbamoyl phosphate <=> L-Citrulline + Orthophosphate  (cytoplasmic)
   Genes: argF [SULAZ_0809]

8. ATP + L-Citrulline + L-Aspartate <=> AMP + Diphosphate + N-(L-Arginino)succinate, EC 6.3.4.5
   L-Aspartate + L-Citrulline + ATP <=> Diphosphate + N-(L-Arginino)succinate + AMP  (cytoplasmic)
   Genes: argG [SULAZ_0582]

9. N-(L-Arginino)succinate <=> Fumarate + L-Arginine, EC 4.3.2.1
   N-(L-Arginino)succinate <=> Fumarate + L-Arginine  (cytoplasmic)
   Genes: argH [SULAZ_1066]

10. L-Arginine + H2O => L-Citrulline + Ammonia, EC 3.5.3.6
   L-Arginine + H2O => Ammonia + L-Citrulline  (cytoplasmic)

11. ATP + N-Acetyl-L-glutamate <=> ADP + N-Acetyl-L-glutamate 5-phosphate, EC 2.7.2.8
   N-Acetyl-L-glutamate + ATP <=> ADP + N-Acetyl-L-glutamate 5-phosphate  (cytoplasmic)
   Genes: WP_083758898

12. N-Acetyl-L-glutamate 5-phosphate + NADPH + H+ <=> N-Acetyl-L-glutamate 5-semialdehyde + Orthophosphate + NADP+, EC 1.2.1.38
   NADPH + N-Acetyl-L-glutamate 5-phosphate + H+ <=> NADP+ + N-Acetyl-L-glutamate 5-semialdehyde + Orthophosphate  (cytoplasmic)
   Genes: argC [SULAZ_0442]

13. Acetyl-CoA + L-Glutamate <=> CoA + N-Acetyl-L-glutamate, EC 2.3.1.1
   L-Glutamate + Acetyl-CoA <=> N-Acetyl-L-glutamate + CoA  (cytoplasmic)
   Genes: argJ [SULAZ_0452] or SULAZ_0231

Subsystem: Arginine biosynthesis